Arginine and proline metabolism in an organism or community that the file does not name
Subsystem of curated_model_2017_09_19_15:13:03 (gulermalaria/iPfal17_curation), a genome-scale metabolic model of an organism or community that the file does not name. It holds 8 reactions and 7 genes.
The model file names no subsystems; reactions are grouped by the subsystem or pathway that their identifiers have in BiGG, VMH, KEGG or MetaCyc, so a group may be only a fragment of its pathway.

- 2_Oxoglutarate + Ornithine => L Glutamate 5 semialdehyde + L_Glutamate in the cytoplasm. ornithine aminotransferase (EC 2.6.1.13), encoded by PFF0435w.
- Acetyl_CoA + L_Glutamate => N Acetyl L glutamate + Coenzyme_A + H in the cytoplasm. amino-acid N-acetyltransferase (EC 2.3.1.1), encoded by PFA0465c.
- 1 Pyrroline 5 carboxylate + 2 H + Nicotinamide adenine dinucleotide phosphate reduced => NADP+ + L_Proline in the cytoplasm. pyrroline-5-carboxylate reductase (EC 1.5.1.2), encoded by MAL13P1_284.
- H2O + L_Prolinylglycine => Glycine + L_Proline in the cytoplasm. membrane alanyl aminopeptidase, encoded by MAL13P1_56.
- S Adenosyl L methionine + H => S_Adenosylmethioninamine + CO2 in the cytoplasm. Adenosylmethionine decarboxylase (EC 4.1.1.50), encoded by PF10_0322.
- S_Adenosylmethioninamine + Putrescine => 5_Methylthioadenosine + H + Spermidine in the cytoplasm. spermidine synthase (EC 2.5.1.16), encoded by PF11_0301.
- H + Ornithine => CO2 + Putrescine in the cytoplasm. Ornithine decarboxylase (EC 4.1.1.17), encoded by PF10_0322.
- 2 ATP + L_Glutamine + H2O + Bicarbonate => 2 ADP + Carbamoyl_phosphate + L_Glutamate + 2 H + Phosphate in the cytoplasm. Carbamoyl-phosphate synthase (glutamine-hydrolysing) (EC 6.3.5.5), encoded by PF13_0044.